One subsystem of iCTH775 (maranasgroup/iCTH669), a genome-scale metabolic model of an organism or community that the file does not name: 8 reactions and 8 genes.
The model file names no subsystems; reactions are grouped by the subsystem or pathway that their identifiers have in BiGG, VMH, KEGG or MetaCyc, so a group may be only a fragment of its pathway.

reaction | equation | compartment | EC | gene rule | PMID
Pyruvate formate lyase | CoA_c + Pyruvate_c -> Acetyl CoA c + Formate_c | cytosol | 2.3.1.54 | (CLO1313_RS08685_CDS_1 and CLO1313_RS08680_CDS_1) or CLO1313_RS09160_CDS_1 | -
Acetaldehyde dehydrogenase (acetylating), NADH-using | Acetyl CoA c + H plus c + NADH_c -> Acetaldehyde_c + CoA_c + NAD_c | cytosol | 1.2.1.10 | CLO1313_RS09095_CDS_1 or CLO1313_RS14795_CDS_1 | -
Alcohol dehydrogenase (ethanol), NADH-using | Acetaldehyde_c + H plus c + NADH_c -> Ethanol_c + NAD_c | cytosol | 1.1.1.1, 1.1.1.71 | CLO1313_RS09095_CDS_1 | -
Phosphotransacetylase | Acetyl CoA c + Phosphate_c <-> Acetylphosphate_c + CoA_c | cytosol | 2.3.1.8 | CLO1313_RS06030_CDS_1 | -
Acetate kinase | Acetylphosphate_c + ADP_c -> Acetate_c + ATP_c | cytosol | 2.7.2.1, 2.7.2.15 | CLO1313_RS06035_CDS_1 | -
Acetyl-CoA synthetase | Acetate_c + ATP_c + CoA_c -> Acetyl CoA c + AMP_c + H plus c + PPi_c | cytosol | 6.2.1.1 | GenBank_AMP__dependent_synthetase_and_ligase | -
acetyl adenylate:CoA acetyltransferase | Acetyl CoA c + AMP_c + H plus c -> CoA_c + Acetyl adenylate c | cytosol | 6.2.1.1 | GenBank_AMP__dependent_synthetase_and_ligase | - Closed in the default model.
ATP:acetate adenylyltransferase | Acetyl adenylate c + PPi_c -> Acetate_c + ATP_c | cytosol | 6.2.1.1 | GenBank_AMP__dependent_synthetase_and_ligase | - Closed in the default model.

Genes: CLO1313_RS08685_CDS_1, CLO1313_RS08680_CDS_1, CLO1313_RS09160_CDS_1, CLO1313_RS09095_CDS_1, CLO1313_RS14795_CDS_1, CLO1313_RS06030_CDS_1, GenBank_AMP__dependent_synthetase_and_ligase, CLO1313_RS06035_CDS_1

Subsystem: Pyruvate metabolism